AGORA 1.03 Streptococcus lutetiensis 033: Peptide metabolism
Organism: Streptococcus lutetiensis 033
18 reactions and 2 genes.

1. Hydrolysis of L-alanyl-L-aspartate
   L-alanyl-L-aspartate + H2O <=> L-alanine + L-aspartate(1-)  (cytosol)
   Genes: g.206799.CDS.256 or g.206799.CDS.1240

2. Hydrolysis of L-alanyl-L-glutamine
   L-alanyl-L-glutamine + H2O <=> L-alanine + L-glutamine  (cytosol)
   Genes: g.206799.CDS.256 or g.206799.CDS.1240

3. Hydrolysis of L-alanyl-L-glutamate
   L-alanyl-L-glutamate + H2O <=> L-alanine + L-glutamate(1-)  (cytosol)
   Genes: g.206799.CDS.256 or g.206799.CDS.1240

4. Hydrolysis of L-alanylglycine
   L-alanylglycine + H2O <=> L-alanine + Glycine  (cytosol)
   Genes: g.206799.CDS.256 or g.206799.CDS.1240

5. Hydrolysis of L-alanyl-L-histidine
   L-alanyl-L-histidine + H2O <=> L-alanine + L-histidine  (cytosol)
   Genes: g.206799.CDS.256 or g.206799.CDS.1240

6. Hydrolysis of L-alanyl-L-leucine
   L-alanyl-L-leucine + H2O <=> L-alanine + L-leucine  (cytosol)
   Genes: g.206799.CDS.256 or g.206799.CDS.1240

7. Hydrolysis of L-alanyl-L-threonine
   L-alanyl-L-threonine + H2O <=> L-alanine + L-threonine  (cytosol)
   Genes: g.206799.CDS.256 or g.206799.CDS.1240

8. Hydrolysis of L-methionyl-L-alanine
   H2O + L-methionyl-L-alanine <=> L-alanine + L-methionine  (cytosol)
   Genes: g.206799.CDS.256 or g.206799.CDS.1240

9. Hydrolysis of Glycyl-L-methionine
   Glycyl-L-methionine + H2O <=> Glycine + L-methionine  (cytosol)
   Genes: g.206799.CDS.256 or g.206799.CDS.1240

10. Hydrolysis of Glycyl-L-asparagine
   Glycyl-L-asparagine + H2O <=> L-asparagine + Glycine  (cytosol)
   Genes: g.206799.CDS.256 or g.206799.CDS.1240

11. Hydrolysis of Glycyl-L-aspartate
   Glycyl-L-aspartate + H2O <=> L-aspartate(1-) + Glycine  (cytosol)
   Genes: g.206799.CDS.256 or g.206799.CDS.1240

12. Hydrolysis of Glycyl-L-glutamine
   Glycyl-L-glutamine + H2O <=> L-glutamine + Glycine  (cytosol)
   Genes: g.206799.CDS.256 or g.206799.CDS.1240

13. Hydrolysis of Glycyl-L-glutamate
   Glycyl-L-glutamate + H2O <=> L-glutamate(1-) + Glycine  (cytosol)
   Genes: g.206799.CDS.256 or g.206799.CDS.1240

14. Hydrolysis of Glycylleucine, EC 3.4.11.2
   Glycylleucine + H2O <=> Glycine + L-leucine  (cytosol)
   Genes: g.206799.CDS.256 or g.206799.CDS.1240

15. Hydrolysis of Glycylphenylalanine, EC 3.4.11.2, 3.4.13
   Glycylphenylalanine + H2O <=> Glycine + L-phenylalanine  (cytosol)
   Genes: g.206799.CDS.256 or g.206799.CDS.1240

16. Hydrolysis of Prolylglycine, EC 3.4.13.18
   Glycylproline + H2O <=> Glycine + L-proline  (cytosol)
   Genes: g.206799.CDS.256 or g.206799.CDS.1240

17. Hydrolysis of Glycyl-L-tyrosine
   Glycyl-L-tyrosine + H2O <=> Glycine + L-tyrosine  (cytosol)
   Genes: g.206799.CDS.256 or g.206799.CDS.1240

18. Gly-Cys aminopeptidase
   Gly-Cys + H2O => L-cysteine + Glycine  (cytosol)
   Genes: g.206799.CDS.256 or g.206799.CDS.1240